Path2Models BMID000000140683: Glyoxylate and dicarboxylate metabolism
Organism: Gordonia polyisoprenivorans (strain DSM 44266 / VH2)
27 reactions and 73 genes.
The model assigns no subsystems; reactions are grouped by the KEGG pathway of their KEGG reaction, so a group may be only a fragment of its pathway. Arrows are two-way because the pipeline did not curate directions.

reaction | equation | compartment | EC | gene rule | PMID
MNXR30609_i: isocitrate hydro-lyase (cis-aconitate-forming) | H2O + cis-aconitate(3-) ⇌ isocitrate(3-) | intracellular | 4.2.1.3 | GPOL_RS11675 [GPOL_c23340] | -
MNXR31733_i: isocitrate glyoxylate-lyase (succinate-forming) | isocitrate(3-) ⇌ succinate(2-) + glyoxylate | intracellular | 4.1.3.1 | aceA [GPOL_c09380] | -
MNXR3388_i: acetyl-CoA:glyoxylate C-acetyltransferase (thioester-hydrolysing, carboxymethyl-forming) | H2O + acetyl-CoA(4-) + glyoxylate ⇌ H(+) + CoA + (S)-malate | intracellular | 2.3.3.9, 4.1.3.2 | GPOL_RS25590 [GPOL_174p00800] or MetaCyc_GJWY_5098_MONOMER | -
MNXR3464_i: (S)-malate:NAD+ oxidoreductase | H(+) + NADH(2-) + oxaloacetate ⇌ NAD(+) + (S)-malate | intracellular | 1.1.1.299, 1.1.1.37, 1.1.1.38 | GPOL_RS25535 [GPOL_174p00680] or MetaCyc_GJWY_5086_MONOMER | -
MNXR2200_i: Formate:NAD+ oxidoreductase | formate + NAD(+) ⇌ NADH(2-) + CO(2) | intracellular | 1.2.1.2 | GPOL_RS04960 [GPOL_c09910] or fdh [GPOL_c09920] or GPOL_c09930 or MetaCyc_GJWY_990_MONOMER or MetaCyc_GJWY_991_MONOMER | -
MNXR2758_i: glycine synthase | glycine + (6S)-5,6,7,8-tetrahydrofolate + NAD(+) ⇌ NADH(2-) + CO(2) + NH4(+) + (6R)-5,10-methylenetetrahydrofolate | intracellular | 1.4.4.2, 1.8.1.4, 2.1.2.10 | gcvH [GPOL_174p00720] or gcvT [GPOL_c28310] or MetaCyc_GJWY_5096_MONOMER | -
MNXR59452_i: Formate:ferricytochrome-b1 oxidoreductase | H(+) + CO(2) + ferrocytochrome b1 ⇌ formate + ferricytochrome b1 | intracellular | 1.2.2.1 | MetaCyc_GJWY_990_MONOMER or MetaCyc_GJWY_991_MONOMER | -
MNXR2273_i: Formamide amidohydrolase | formamide + H2O ⇌ NH4(+) + formate | intracellular | 3.5.1.49 | fmdA [GPOL_c17640] or MetaCyc_GJWY_1761_MONOMER | -
MNXR2317_i: 10-Formyltetrahydrofolate amidohydrolase | H2O + 10-formyltetrahydrofolate(2-) ⇌ H(+) + formate + (6S)-5,6,7,8-tetrahydrofolate | intracellular | 3.5.1.10 | purU [GPOL_c02710] or purU [GPOL_c09700] or MetaCyc_GJWY_271_MONOMER or MetaCyc_GJWY_969_MONOMER | -
MNXR2619_i: 5,10-Methylenetetrahydrofolate:glycine hydroxymethyltransferase | (6R)-5,10-methylenetetrahydrofolate + H2O + glycine ⇌ L-serine + (6S)-5,6,7,8-tetrahydrofolate | intracellular | 2.1.2.1 | glyA [GPOL_c15480] or GPOL_RS08995 [GPOL_c18010] or gcvT [GPOL_c28310] or MetaCyc_GJWY_1545_MONOMER or MetaCyc_GJWY_1798_MONOMER | -
MNXR5465_i: L-Serine:glyoxylate aminotransferase | L-serine + glyoxylate ⇌ glycine + 3-hydroxypyruvate | intracellular | 2.6.1.45 | glyA [GPOL_c15480] or GPOL_RS08995 [GPOL_c18010] | -
MNXR3014_i: hydroxypyruvate aldose-ketose-isomerase | 3-hydroxypyruvate ⇌ 2-hydroxy-3-oxopropanoate | intracellular | 5.3.1.22 | GPOL_RS00575 [GPOL_c01140] or MetaCyc_GJWY_114_MONOMER | -
MNXR5147_i: (R)-Glycerate:NAD+ oxidoreductase | H(+) + NADH(2-) + 2-hydroxy-3-oxopropanoate ⇌ D-glycerate + NAD(+) | intracellular | 1.1.1.-, 1.1.1.60 | GPOL_RS00580 [GPOL_c01150] | -
MNXR2756_i: ATP:(R)-glycerate 3-phosphotransferase | H(+) + 3-phospho-D-glycerate + ADP ⇌ D-glycerate + ATP | intracellular | 2.7.1.31 | GPOL_RS14175 [GPOL_c28250] or MetaCyc_GJWY_2818_MONOMER | -
MNXR6034_i: (R)-Glycerate:NADP+ oxidoreductase | H(+) + 2-hydroxy-3-oxopropanoate + NADPH ⇌ D-glycerate + NADP(+) | intracellular | 1.1.1.60 | GPOL_RS00580 [GPOL_c01150] or MetaCyc_GJWY_115_MONOMER | -
MNXR32767_i: L-Glutamate:ammonia ligase (ADP-forming) | H(+) + L-glutamine zwitterion + ADP + phosphate ⇌ NH4(+) + ATP + L-glutamate | intracellular | 6.3.1.2 | glnT [GPOL_c00460] or glnA [GPOL_c28410] or glnA [GPOL_c28480] or GPOL_RS19405 [GPOL_c38720] or glsA [GPOL_c18370] or MetaCyc_GJWY_46_MONOMER or MetaCyc_GJWY_2834_MONOMER or MetaCyc_GJWY_2841_MONOMER or MetaCyc_GJWY_3864_MONOMER | -
MNXR35431_i: L-glutamate:ferredoxin oxidoreductase (transaminating) | 2 H(+) + 2 reduced ferredoxin + 2-oxoglutarate + L-glutamine zwitterion ⇌ 2 oxidized ferredoxin + 2 L-glutamate | intracellular | 1.4.7.1 | MetaCyc_GJWY_30_MONOMER or MetaCyc_GJWY_49_MONOMER or MetaCyc_GJWY_1793_MONOMER or MetaCyc_GJWY_2696_MONOMER | -
MNXR443_i: citrate hydro-lyase (cis-aconitate-forming) | H2O + cis-aconitate(3-) ⇌ citrate | intracellular | 4.2.1.3, 4.2.1.4 | GPOL_RS11675 [GPOL_c23340] or MetaCyc_GJWY_2330_MONOMER | -
MNXR1298_i: acetyl-CoA:oxaloacetate C-acetyltransferase (thioester-hydrolysing) | H2O + acetyl-CoA(4-) + oxaloacetate ⇌ H(+) + CoA + citrate | intracellular | 2.3.3.1, 2.3.3.3, 4.1.3.7 | GPOL_RS02325 [GPOL_c04680] or GPOL_RS02330 [GPOL_c04690] or GPOL_RS08505 [GPOL_c17040] or GPOL_RS19665 [GPOL_c39230] or GPOL_RS19725 [GPOL_c39340] or GPOL_RS02885 [GPOL_c05790] or GPOL_RS05965 [GPOL_c12000] or GPOL_RS06895 [GPOL_c13840] or GPOL_RS20995 [GPOL_c41830] or MetaCyc_GJWY_467_MONOMER or MetaCyc_GJWY_3915_MONOMER or MetaCyc_GJWY_3926_MONOMER | -
MNXR341_i: Acetyl-CoA:acetyl-CoA C-acetyltransferase | CoA + acetoacetyl-CoA(4-) ⇌ 2 acetyl-CoA(4-) | intracellular | 2.3.1.16, 2.3.1.9 | GPOL_RS00445 [GPOL_c00880] or GPOL_RS02715 [GPOL_c05460] or GPOL_RS02980 [GPOL_c05990] or GPOL_RS07460 [GPOL_c14950] or GPOL_RS09195 [GPOL_c18410] or GPOL_RS19530 [GPOL_c38960] or GPOL_RS20245 [GPOL_c40330] or GPOL_RS21475 [GPOL_c42790] or GPOL_RS21495 [GPOL_c42830] or GPOL_RS21670 [GPOL_c43180] or GPOL_RS22830 [GPOL_c45480] | -
MNXR3604_i: (R)-Methylmalonyl-CoA CoA-carbonylmutase | succinyl-CoA(5-) ⇌ (R)-methylmalonyl-CoA(5-) | intracellular | 5.4.99.2 | GPOL_RS11760 [GPOL_c23510] or scpA [GPOL_c23520] | -
MNXR3601_i: Methylmalonyl-CoA epimerase | (R)-methylmalonyl-CoA(5-) ⇌ (S)-methylmalonyl-CoA(5-) | intracellular | 5.1.99.1 | mce [GPOL_c18400] | -
MNXR4384_i: Propanoyl-CoA:carbon-dioxide ligase (ADP-forming) | H(+) + (S)-methylmalonyl-CoA(5-) + ADP + phosphate ⇌ ATP + bicarbonate + propionyl-CoA(4-) | intracellular | 6.4.1.3 | GPOL_RS08640 [GPOL_c17300] or GPOL_RS18495 [GPOL_c36900] | -
MNXR61288_i: (2S)-ethylmalonyl-CoA epimerase | (2S)-ethylmalonyl-CoA ⇌ (S)-ethylmalonyl-CoA | intracellular | 5.1.99.1 | mce [GPOL_c18400] | -
MNXR13127_i: D-Ribulose 1,5-bisphosphate oxygenase | 2 H(+) + 3-phospho-D-glycerate + 2-phosphonatoglycolate(3-) ⇌ D-ribulose 1,5-bisphosphate(4-) + dioxygen | intracellular | 4.1.1.-, 4.1.1.39 | GPOL_RS02565 [GPOL_c05160] | -
MNXR1045_i: hydrogen-peroxide:hydrogen-peroxide oxidoreductase | 2 H2O + dioxygen ⇌ 2 hydrogen peroxide | intracellular | 1.11.1.21, 1.11.1.6 | GPOL_RS23100 [GPOL_c46020] or MetaCyc_GJWY_4593_MONOMER | -
MNXR154_i: (3R)-3-Hydroxybutanoyl-CoA hydro-lyase | H2O + crotonoyl-CoA(4-) ⇌ (R)-3-hydroxybutanoyl-CoA(4-) | intracellular | 1.1.1.36, 4.2.1.55 | - | -

Genes: GPOL_RS11675, MetaCyc_GJWY_2330_MONOMER, GPOL_RS02325, GPOL_RS02330, GPOL_RS08505, GPOL_RS19665, GPOL_RS19725, GPOL_RS02885, GPOL_RS05965, GPOL_RS06895, GPOL_RS20995, MetaCyc_GJWY_467_MONOMER, MetaCyc_GJWY_3915_MONOMER, MetaCyc_GJWY_3926_MONOMER, GPOL_RS25535, MetaCyc_GJWY_5086_MONOMER, GPOL_RS00445, GPOL_RS02715, GPOL_RS02980, GPOL_RS07460, GPOL_RS09195, GPOL_RS19530, GPOL_RS20245, GPOL_RS21475, GPOL_RS21495, GPOL_RS21670, GPOL_RS22830, glnT, glnA, GPOL_RS19405, glsA, MetaCyc_GJWY_46_MONOMER, MetaCyc_GJWY_2834_MONOMER, MetaCyc_GJWY_2841_MONOMER, MetaCyc_GJWY_3864_MONOMER, GPOL_RS14175, MetaCyc_GJWY_2818_MONOMER, glyA, GPOL_RS08995, gcvT, MetaCyc_GJWY_1545_MONOMER, MetaCyc_GJWY_1798_MONOMER, GPOL_RS11760, scpA, mce, GPOL_RS08640, GPOL_RS18495, GPOL_RS25590, MetaCyc_GJWY_5098_MONOMER, GPOL_RS00575, MetaCyc_GJWY_114_MONOMER, aceA, fmdA, MetaCyc_GJWY_1761_MONOMER, purU, MetaCyc_GJWY_271_MONOMER, MetaCyc_GJWY_969_MONOMER, GPOL_RS04960, fdh, GPOL_c09930, MetaCyc_GJWY_990_MONOMER, MetaCyc_GJWY_991_MONOMER, GPOL_RS00580, MetaCyc_GJWY_115_MONOMER, gcvH, MetaCyc_GJWY_5096_MONOMER, GPOL_RS23100, MetaCyc_GJWY_4593_MONOMER, GPOL_RS02565, MetaCyc_GJWY_30_MONOMER, MetaCyc_GJWY_49_MONOMER, MetaCyc_GJWY_1793_MONOMER, MetaCyc_GJWY_2696_MONOMER